One subsystem of matlab (sysbiolux/ISB705MetabolicNetworkModeling), a genome-scale metabolic model of Homo sapiens: 5 reactions and 6 genes.

- Proton + Nicotinamide Adenine Dinucleotide Phosphate - Reduced + Desmosterol → Nicotinamide Adenine Dinucleotide Phosphate + Cholesterol in the endoplasmic reticulum. Desmosterol Reductase, encoded by DHCR24. PMID 17015489, 18216769, 6833883, 11229876, 12121718. Enterocytes stand next to liver in endogenous cholesterol synthesis. in rats they provide 25% of bodys cholesterol. the crypt epithelial cells synthesize maximum cholesterol when compared to other parts of the GI tract (PMCID: PMC292609). Reactions till farnesyl pyrophosphate operates in cytosol, however, further steps including squalene synthase operates in E.R (Harpers illustrated Biochemistry (2009) 28th edition, Lange medical publications, chapter 26, page 224-227). all the cholesterol synthesis enzymes have also been found in peroxisomes (PMID: 12121718), no evidence for enterocyte sub-ce
- Adenosine Triphosphate + (R)-Mevalonate → Proton + Adenosine Diphosphate + (R)-5-Phosphonatomevalonate in the cytosol. Mevalonate Kinase (ATP) Cytosol, encoded by MVK. PMID 17015489, 18216769, 6833883, 11229876, 12121718. Enterocytes stand next to liver in endogenous cholesterol synthesis. in rats they provide 25% of bodys cholesterol. the crypt epithelial cells synthesize maximum cholesterol when compared to other parts of the GI tract (PMCID: PMC292609). Reactions till farnesyl pyrophosphate operates in cytosol, however, further steps including squalene synthase operates in E.R (Harpers illustrated Biochemistry (2009) 28th edition, Lange medical publications, chapter 26, page 224-227). all the cholesterol synthesis enzymes have also been found in peroxisomes (PMID: 12121718), no evidence for enterocyte sub-ce
- Adenosine Triphosphate + (R)-5-Phosphonatomevalonate → Adenosine Diphosphate + (R)-5-Diphosphomevalonate in the cytosol. Phosphomevalonate Kinase, Cytosol, encoded by PMVK. PMID 17015489, 18216769, 6833883, 11229876, 12121718. Enterocytes stand next to liver in endogenous cholesterol synthesis. in rats they provide 25% of bodys cholesterol. the crypt epithelial cells synthesize maximum cholesterol when compared to other parts of the GI tract (PMCID: PMC292609). Reactions till farnesyl pyrophosphate operates in cytosol, however, further steps including squalene synthase operates in E.R (Harpers illustrated Biochemistry (2009) 28th edition, Lange medical publications, chapter 26, page 224-227). all the cholesterol synthesis enzymes have also been found in peroxisomes (PMID: 12121718), no evidence for enterocyte sub-ce
- Adenosine Triphosphate + (R)-5-Diphosphomevalonate → Adenosine Diphosphate + Orthophosphate + Carbon Dioxide + Isopentenyl Diphosphate in the cytosol. Diphosphomevalonate Decarboxylase, Cytosol, encoded by MVD. PMID 17015489, 18216769, 6833883, 11229876, 12121718. Enterocytes stand next to liver in endogenous cholesterol synthesis. in rats they provide 25% of bodys cholesterol. the crypt epithelial cells synthesize maximum cholesterol when compared to other parts of the GI tract (PMCID: PMC292609). Reactions till farnesyl pyrophosphate operates in cytosol, however, further steps including squalene synthase operates in E.R (Harpers illustrated Biochemistry (2009) 28th edition, Lange medical publications, chapter 26, page 224-227). all the cholesterol synthesis enzymes have also been found in peroxisomes (PMID: 12121718), no evidence for enterocyte sub-ce
- Isopentenyl Diphosphate ⇌ Dimethylallyl Diphosphate in the cytosol. Isopentenyl-Diphosphate D-Isomerase (EC 5.3.3.2), encoded by IDI1 or IDI2. PMID 17015489, 18216769, 6833883, 11229876, 12121718. Enterocytes stand next to liver in endogenous cholesterol synthesis. in rats they provide 25% of bodys cholesterol. the crypt epithelial cells synthesize maximum cholesterol when compared to other parts of the GI tract (PMCID: PMC292609). Reactions till farnesyl pyrophosphate operates in cytosol, however, further steps including squalene synthase operates in E.R (Harpers illustrated Biochemistry (2009) 28th edition, Lange medical publications, chapter 26, page 224-227). all the cholesterol synthesis enzymes have also been found in peroxisomes (PMID: 12121718), no evidence for enterocyte sub-ce

Subsystem: Squalene and cholesterol synthesis